A KEGG organism pathway
Organism: Novosphingobium humi (Prokaryotes > Bacteria > Alphaproteobacteria > Novosphingobium)
Derived from the reference map by orthology, which does not show that the pathway is active here.
Only part of this genome's gene assignments is listed here.

Reaction sequence 1
Step 1: Pyruvate => (S)-2-Acetolactate. (S)-2-Acetolactate + CO2 <=> 2 Pyruvate (R00226, EC 2.2.1.6). Catalysed by acetolactate synthase I/II/III large subunit: ilvB (PQ457_05290), PQ457_09190, PQ457_17170, PQ457_19810; acetolactate synthase I/III small subunit: ilvN (PQ457_05285).
Step 2: (S)-2-Acetolactate <=> 3-Hydroxy-3-methyl-2-oxobutanoic acid (R05071, EC 1.1.1.86). Catalysed by ketol-acid reductoisomerase: ilvC (PQ457_05280).
Step 3: 3-Hydroxy-3-methyl-2-oxobutanoic acid => (R)-2,3-Dihydroxy-3-methylbutanoate. (R)-2,3-Dihydroxy-3-methylbutanoate + NADP+ <=> 3-Hydroxy-3-methyl-2-oxobutanoic acid + NADPH + H+ (R04440, EC 1.1.1.86). Catalysed by ketol-acid reductoisomerase: ilvC.
Alternative to steps 2-3: (S)-2-Acetolactate => (R)-2,3-Dihydroxy-3-methylbutanoate. (R)-2,3-Dihydroxy-3-methylbutanoate + NADP+ <=> (S)-2-Acetolactate + NADPH + H+ (R04439, EC 1.1.1.86). Catalysed by ketol-acid reductoisomerase: ilvC.
Step 4: (R)-2,3-Dihydroxy-3-methylbutanoate => 3-Methyl-2-oxobutanoic acid. (R)-2,3-Dihydroxy-3-methylbutanoate <=> 3-Methyl-2-oxobutanoic acid + H2O (R04441, EC 4.2.1.9). Catalysed by dihydroxy-acid dehydratase: ilvD (PQ457_08710).
Step 5: 3-Methyl-2-oxobutanoic acid <=> L-Valine. L-Valine + 2-Oxoglutarate <=> 3-Methyl-2-oxobutanoic acid + L-Glutamate (R01214, EC 2.6.1.42). Catalysed by branched-chain amino acid aminotransferase: PQ457_09290.
Step 6: New starting compound: 2-Oxobutanoate => (S)-2-Aceto-2-hydroxybutanoate. Pyruvate + 2-Oxobutanoate <=> (S)-2-Aceto-2-hydroxybutanoate + CO2 (R08648, EC 2.2.1.6). Catalysed by acetolactate synthase I/II/III large subunit: ilvB, PQ457_09190, PQ457_17170, PQ457_19810; acetolactate synthase I/III small subunit: ilvN.
Step 7: (S)-2-Aceto-2-hydroxybutanoate <=> (R)-3-Hydroxy-3-methyl-2-oxopentanoate (R05069, EC 1.1.1.86). Catalysed by ketol-acid reductoisomerase: ilvC.
Step 8: (R)-3-Hydroxy-3-methyl-2-oxopentanoate => (R)-2,3-Dihydroxy-3-methylpentanoate. (R)-2,3-Dihydroxy-3-methylpentanoate + NADP+ <=> (R)-3-Hydroxy-3-methyl-2-oxopentanoate + NADPH + H+ (R05068, EC 1.1.1.86). Catalysed by ketol-acid reductoisomerase: ilvC.
Step 9: (R)-2,3-Dihydroxy-3-methylpentanoate => (S)-3-Methyl-2-oxopentanoic acid. (R)-2,3-Dihydroxy-3-methylpentanoate <=> (S)-3-Methyl-2-oxopentanoic acid + H2O (R05070, EC 4.2.1.9). Catalysed by dihydroxy-acid dehydratase: ilvD.
Step 10: (S)-3-Methyl-2-oxopentanoic acid <=> L-Isoleucine. L-Isoleucine + 2-Oxoglutarate <=> (S)-3-Methyl-2-oxopentanoic acid + L-Glutamate (R02199, EC 2.6.1.42). Catalysed by branched-chain amino acid aminotransferase: PQ457_09290.

Reaction sequence 2
Step 1: L-Aspartate => 4-Phospho-L-aspartate. ATP + L-Aspartate <=> ADP + 4-Phospho-L-aspartate (R00480, EC 2.7.2.4). Catalysed by aspartate kinase: PQ457_02640.
Step 2: 4-Phospho-L-aspartate => L-Aspartate 4-semialdehyde. L-Aspartate 4-semialdehyde + Orthophosphate + NADP+ <=> 4-Phospho-L-aspartate + NADPH + H+ (R02291, EC 1.2.1.11). Catalysed by aspartate-semialdehyde dehydrogenase: PQ457_10540.
Step 3: L-Aspartate 4-semialdehyde => (2S,4S)-4-Hydroxy-2,3,4,5-tetrahydrodipicolinate. L-Aspartate 4-semialdehyde + Pyruvate <=> (2S,4S)-4-Hydroxy-2,3,4,5-tetrahydrodipicolinate + H2O (R10147, EC 4.3.3.7). Catalysed by 4-hydroxy-tetrahydrodipicolinate synthase: dapA (PQ457_08920), PQ457_19560.
Step 4: (2S,4S)-4-Hydroxy-2,3,4,5-tetrahydrodipicolinate => 2,3,4,5-Tetrahydrodipicolinate. 2,3,4,5-Tetrahydrodipicolinate + NAD+ + H2O <=> (2S,4S)-4-Hydroxy-2,3,4,5-tetrahydrodipicolinate + NADH + H+ (R04198, EC 1.17.1.8). Catalysed by 4-hydroxy-tetrahydrodipicolinate reductase: dapB (PQ457_02455). Alternatively: 2,3,4,5-Tetrahydrodipicolinate + NADP+ + H2O <=> (2S,4S)-4-Hydroxy-2,3,4,5-tetrahydrodipicolinate + NADPH + H+ (R04199, EC 1.17.1.8). Catalysed by 4-hydroxy-tetrahydrodipicolinate reductase: dapB.
Step 5: 2,3,4,5-Tetrahydrodipicolinate => N-Succinyl-2-L-amino-6-oxoheptanedioate. Succinyl-CoA + 2,3,4,5-Tetrahydrodipicolinate + H2O <=> CoA + N-Succinyl-2-L-amino-6-oxoheptanedioate (R04365, EC 2.3.1.117). Catalysed by 2,3,4,5-tetrahydropyridine-2,6-dicarboxylate N-succinyltransferase: dapD (PQ457_14560).
Step 6: N-Succinyl-2-L-amino-6-oxoheptanedioate => N-Succinyl-LL-2,6-diaminoheptanedioate. N-Succinyl-LL-2,6-diaminoheptanedioate + 2-Oxoglutarate <=> N-Succinyl-2-L-amino-6-oxoheptanedioate + L-Glutamate (R04475, EC 2.6.1.17). Catalysed by acetylornithine/N-succinyldiaminopimelate aminotransferase: PQ457_01330.
Step 7: N-Succinyl-LL-2,6-diaminoheptanedioate => LL-2,6-Diaminoheptanedioate. N-Succinyl-LL-2,6-diaminoheptanedioate + H2O <=> Succinate + LL-2,6-Diaminoheptanedioate (R02734, EC 3.5.1.18). Catalysed by succinyl-diaminopimelate desuccinylase: dapE (PQ457_02440).
Step 8: LL-2,6-Diaminoheptanedioate <=> meso-2,6-Diaminoheptanedioate (R02735, EC 5.1.1.7). Catalysed by diaminopimelate epimerase: dapF (PQ457_05985).
Step 9: meso-2,6-Diaminoheptanedioate => L-Lysine. meso-2,6-Diaminoheptanedioate <=> L-Lysine + CO2 (R00451, EC 4.1.1.20). Catalysed by diaminopimelate decarboxylase: lysA (PQ457_02075), PQ457_04150.

Reaction sequence 3
Step 1: 5-Phospho-alpha-D-ribose 1-diphosphate => 1-(5-Phospho-D-ribosyl)-ATP. 1-(5-Phospho-D-ribosyl)-ATP + Diphosphate <=> ATP + 5-Phospho-alpha-D-ribose 1-diphosphate (R01071, EC 2.4.2.17). Catalysed by ATP phosphoribosyltransferase: hisG (PQ457_07025).
Step 2: 1-(5-Phospho-D-ribosyl)-ATP => Phosphoribosyl-AMP. 1-(5-Phospho-D-ribosyl)-ATP + H2O <=> Phosphoribosyl-AMP + Diphosphate (R04035, EC 3.6.1.31). Catalysed by phosphoribosyl-ATP pyrophosphohydrolase: PQ457_12680.
Step 3: Phosphoribosyl-AMP => 5-(5-Phospho-D-ribosylaminoformimino)-1-(5-phosphoribosyl)-imidazole-4-carboxamide. Phosphoribosyl-AMP + H2O <=> 5-(5-Phospho-D-ribosylaminoformimino)-1-(5-phosphoribosyl)-imidazole-4-carboxamide (R04037, EC 3.5.4.19). Catalysed by phosphoribosyl-AMP cyclohydrolase: hisI (PQ457_05590).
Step 4: 5-(5-Phospho-D-ribosylaminoformimino)-1-(5-phosphoribosyl)-imidazole-4-carboxamide <=> N-(5'-Phospho-D-1'-ribulosylformimino)-5-amino-1-(5''-phospho-D-ribosyl)-4-imidazolecarboxamide (R04640, EC 5.3.1.16). Catalysed by phosphoribosylformimino-5-aminoimidazole carboxamide ribotide isomerase: hisA (PQ457_12695).
Step 5: N-(5'-Phospho-D-1'-ribulosylformimino)-5-amino-1-(5''-phospho-D-ribosyl)-4-imidazolecarboxamide => D-erythro-1-(Imidazol-4-yl)glycerol 3-phosphate. N-(5'-Phospho-D-1'-ribulosylformimino)-5-amino-1-(5''-phospho-D-ribosyl)-4-imidazolecarboxamide + L-Glutamine <=> D-erythro-1-(Imidazol-4-yl)glycerol 3-phosphate + 1-(5'-Phosphoribosyl)-5-amino-4-imidazolecarboxamide + L-Glutamate (R04558, EC 4.3.2.10). Catalysed by imidazole glycerol-phosphate synthase subunit HisF: hisF (PQ457_12690); imidazole glycerol-phosphate synthase subunit HisH: hisH (PQ457_12700).
Step 6: D-erythro-1-(Imidazol-4-yl)glycerol 3-phosphate => 3-(Imidazol-4-yl)-2-oxopropyl phosphate. D-erythro-1-(Imidazol-4-yl)glycerol 3-phosphate <=> 3-(Imidazol-4-yl)-2-oxopropyl phosphate + H2O (R03457, EC 4.2.1.19). Catalysed by imidazoleglycerol-phosphate dehydratase: hisB (PQ457_12705).
Step 7: 3-(Imidazol-4-yl)-2-oxopropyl phosphate => L-Histidinol phosphate. L-Histidinol phosphate + 2-Oxoglutarate <=> 3-(Imidazol-4-yl)-2-oxopropyl phosphate + L-Glutamate (R03243, EC 2.6.1.9). Catalysed by histidinol-phosphate aminotransferase: PQ457_12570, hisC (PQ457_21960).
Step 8: L-Histidinol phosphate => L-Histidinol. L-Histidinol phosphate + H2O <=> L-Histidinol + Orthophosphate (R03013, EC 3.1.3.15). Catalysed by histidinol-phosphatase: PQ457_01260.
Step 9: L-Histidinol => L-Histidinal. L-Histidinol + NAD+ <=> L-Histidinal + NADH + H+ (R03012, EC 1.1.1.23). Catalysed by histidinol dehydrogenase: hisD (PQ457_07020).
Step 10: L-Histidinal => L-Histidine. L-Histidinal + H2O + NAD+ <=> L-Histidine + NADH + H+ (R01163, EC 1.1.1.23). Catalysed by histidinol dehydrogenase: hisD.

Reaction sequence 4
Step 1: Phosphoenolpyruvate + D-Erythrose 4-phosphate => 2-Dehydro-3-deoxy-D-arabino-heptonate 7-phosphate. Phosphoenolpyruvate + D-Erythrose 4-phosphate + H2O <=> 2-Dehydro-3-deoxy-D-arabino-heptonate 7-phosphate + Orthophosphate (R01826, EC 2.5.1.54). Catalysed by 3-deoxy-7-phosphoheptulonate synthase: PQ457_10845.
Step 2: 2-Dehydro-3-deoxy-D-arabino-heptonate 7-phosphate => 3-Dehydroquinate. 2-Dehydro-3-deoxy-D-arabino-heptonate 7-phosphate <=> 3-Dehydroquinate + Orthophosphate (R03083, EC 4.2.3.4). Catalysed by 3-dehydroquinate synthase: aroB (PQ457_12160).
Step 3: 3-Dehydroquinate => 3-Dehydroshikimate. 3-Dehydroquinate <=> 3-Dehydroshikimate + H2O (R03084, EC 4.2.1.10). Catalysed by 3-dehydroquinate dehydratase II: aroQ (PQ457_08340), PQ457_09640.
Step 4: 3-Dehydroshikimate => Shikimate. Shikimate + NADP+ <=> 3-Dehydroshikimate + NADPH + H+ (R02413, EC 1.1.1.25). Catalysed by shikimate dehydrogenase: aroE (PQ457_16120).
Step 5: Shikimate => Shikimate 3-phosphate. ATP + Shikimate <=> ADP + Shikimate 3-phosphate (R02412, EC 2.7.1.71). Catalysed by shikimate kinase: PQ457_12155.
Step 6: Shikimate 3-phosphate => 5-O-(1-Carboxyvinyl)-3-phosphoshikimate. Phosphoenolpyruvate + Shikimate 3-phosphate <=> Orthophosphate + 5-O-(1-Carboxyvinyl)-3-phosphoshikimate (R03460, EC 2.5.1.19). Catalysed by 3-phosphoshikimate 1-carboxyvinyltransferase: aroA (PQ457_10600).
Step 7: 5-O-(1-Carboxyvinyl)-3-phosphoshikimate => Chorismate. 5-O-(1-Carboxyvinyl)-3-phosphoshikimate <=> Chorismate + Orthophosphate (R01714, EC 4.2.3.5). Catalysed by chorismate synthase: aroC (PQ457_02605).

Reaction sequence 5
Step 1: Chorismate => Anthranilate. Chorismate + Ammonia <=> Anthranilate + Pyruvate + H2O (R00985, EC 4.1.3.27). Catalysed by anthranilate synthase component I: PQ457_04455; anthranilate synthase component II: PQ457_04450. Alternatively: Chorismate + L-Glutamine <=> Anthranilate + Pyruvate + L-Glutamate (R00986, EC 4.1.3.27). Catalysed by anthranilate synthase component I: PQ457_04455; anthranilate synthase component II: PQ457_04450.
Step 2: Anthranilate => N-(5-Phospho-D-ribosyl)anthranilate. N-(5-Phospho-D-ribosyl)anthranilate + Diphosphate <=> Anthranilate + 5-Phospho-alpha-D-ribose 1-diphosphate (R01073, EC 2.4.2.18). Catalysed by anthranilate phosphoribosyltransferase: trpD (PQ457_04445).
Step 3: N-(5-Phospho-D-ribosyl)anthranilate <=> 1-(2-Carboxyphenylamino)-1-deoxy-D-ribulose 5-phosphate (R03509, EC 5.3.1.24). Catalysed by phosphoribosylanthranilate isomerase: PQ457_10705.
Step 4: 1-(2-Carboxyphenylamino)-1-deoxy-D-ribulose 5-phosphate => Indoleglycerol phosphate. 1-(2-Carboxyphenylamino)-1-deoxy-D-ribulose 5-phosphate <=> Indoleglycerol phosphate + CO2 + H2O (R03508, EC 4.1.1.48). Catalysed by indole-3-glycerol phosphate synthase: trpC (PQ457_04440).
Step 5: Indoleglycerol phosphate => L-Tryptophan. L-Serine + Indoleglycerol phosphate <=> L-Tryptophan + D-Glyceraldehyde 3-phosphate + H2O (R02722, EC 4.2.1.20). Catalysed by tryptophan synthase alpha chain: trpA (PQ457_10730); tryptophan synthase beta chain: trpB (PQ457_10720).

Reaction sequence 6
Step 1: Glycerone phosphate <=> D-Glyceraldehyde 3-phosphate. D-Glyceraldehyde 3-phosphate <=> Glycerone phosphate (R01015, EC 5.3.1.1). Catalysed by triosephosphate isomerase (TIM): tpiA (PQ457_04465).
Step 2: D-Glyceraldehyde 3-phosphate <=> 3-Phospho-D-glyceroyl phosphate. D-Glyceraldehyde 3-phosphate + Orthophosphate + NAD+ <=> 3-Phospho-D-glyceroyl phosphate + NADH + H+ (R01061, EC 1.2.1.12). Catalysed by glyceraldehyde 3-phosphate dehydrogenase (phosphorylating): gap (PQ457_06055).
Step 3: 3-Phospho-D-glyceroyl phosphate <=> 3-Phospho-D-glycerate. ATP + 3-Phospho-D-glycerate <=> ADP + 3-Phospho-D-glyceroyl phosphate (R01512, EC 2.7.2.3). Catalysed by phosphoglycerate kinase: PQ457_06060.
Step 4: 3-Phospho-D-glycerate <=> 2-Phospho-D-glycerate. 2-Phospho-D-glycerate <=> 3-Phospho-D-glycerate (R01518, EC 5.4.2.11). Catalysed by 2,3-bisphosphoglycerate-dependent phosphoglycerate mutase: gpmA (PQ457_15935).
Step 5: 2-Phospho-D-glycerate <=> Phosphoenolpyruvate. 2-Phospho-D-glycerate <=> Phosphoenolpyruvate + H2O (R00658, EC 4.2.1.11). Catalysed by enolase 1/2/3: eno (PQ457_05440).
Step 6: Phosphoenolpyruvate => Pyruvate. ATP + Pyruvate <=> ADP + Phosphoenolpyruvate (R00200, EC 2.7.1.40). Catalysed by pyruvate kinase: pyk (PQ457_14875).

Reaction sequence 7
Step 1: L-Aspartate => 4-Phospho-L-aspartate. Reaction R00480 (PQ457_02640), as in step 1 of reaction sequence 2.
Step 2: 4-Phospho-L-aspartate => L-Aspartate 4-semialdehyde. Reaction R02291 (PQ457_10540), as in step 2 of reaction sequence 2.
Step 3: L-Aspartate 4-semialdehyde => L-Homoserine. L-Homoserine + NAD+ <=> L-Aspartate 4-semialdehyde + NADH + H+ (R01773, EC 1.1.1.3). Catalysed by homoserine dehydrogenase: PQ457_01235. Alternatively: L-Homoserine + NADP+ <=> L-Aspartate 4-semialdehyde + NADPH + H+ (R01775, EC 1.1.1.3). Catalysed by homoserine dehydrogenase: PQ457_01235.
Step 4: L-Homoserine => O-Phospho-L-homoserine. ATP + L-Homoserine <=> ADP + O-Phospho-L-homoserine (R01771, EC 2.7.1.39). Catalysed by homoserine kinase type II: thrB (PQ457_02655).
Step 5: O-Phospho-L-homoserine => L-Threonine. O-Phospho-L-homoserine + H2O <=> L-Threonine + Orthophosphate (R01466, EC 4.2.3.1). Catalysed by threonine synthase: thrC (PQ457_02165).

Reaction sequence 8
Step 1: L-Glutamate => N-Acetyl-L-glutamate. Acetyl-CoA + L-Glutamate <=> CoA + N-Acetyl-L-glutamate (R00259, EC 2.3.1.1). Catalysed by glutamate N-acetyltransferase / amino-acid N-acetyltransferase: argJ (PQ457_12025).
Step 2: N-Acetyl-L-glutamate => N-Acetyl-L-glutamate 5-phosphate. ATP + N-Acetyl-L-glutamate <=> ADP + N-Acetyl-L-glutamate 5-phosphate (R02649, EC 2.7.2.8). Catalysed by acetylglutamate kinase: argB (PQ457_12730).
Step 3: N-Acetyl-L-glutamate 5-phosphate => N-Acetyl-L-glutamate 5-semialdehyde. N-Acetyl-L-glutamate 5-semialdehyde + Orthophosphate + NADP+ <=> N-Acetyl-L-glutamate 5-phosphate + NADPH + H+ (R03443, EC 1.2.1.38). Catalysed by N-acetyl-gamma-glutamyl-phosphate reductase: argC (PQ457_02750).
Step 4: N-Acetyl-L-glutamate 5-semialdehyde => N-Acetylornithine. N-Acetylornithine + 2-Oxoglutarate <=> N-Acetyl-L-glutamate 5-semialdehyde + L-Glutamate (R02283, EC 2.6.1.11). Catalysed by acetylornithine/N-succinyldiaminopimelate aminotransferase: PQ457_01330.
Step 5: N-Acetylornithine => L-Ornithine. N-Acetylornithine + L-Glutamate <=> L-Ornithine + N-Acetyl-L-glutamate (R02282, EC 2.3.1.35). Catalysed by glutamate N-acetyltransferase / amino-acid N-acetyltransferase: argJ.

Reaction sequence 9
Step 1: D-Fructose 6-phosphate + D-Glyceraldehyde 3-phosphate <=> D-Erythrose 4-phosphate + D-Xylulose 5-phosphate (R01067, EC 2.2.1.1). Catalysed by transketolase: tkt (PQ457_06050).
Step 2: D-Erythrose 4-phosphate + D-Fructose 6-phosphate <=> Sedoheptulose 7-phosphate + D-Glyceraldehyde 3-phosphate. Sedoheptulose 7-phosphate + D-Glyceraldehyde 3-phosphate <=> D-Erythrose 4-phosphate + D-Fructose 6-phosphate (R08575, EC 2.2.1.2). Catalysed by transaldolase: fsa (PQ457_07340).
Step 3: Sedoheptulose 7-phosphate + D-Glyceraldehyde 3-phosphate <=> D-Ribose 5-phosphate + D-Xylulose 5-phosphate (R01641, EC 2.2.1.1). Catalysed by transketolase: tkt.
Step 4: D-Xylulose 5-phosphate <=> D-Ribulose 5-phosphate. D-Ribulose 5-phosphate <=> D-Xylulose 5-phosphate (R01529, EC 5.1.3.1). Catalysed by ribulose-phosphate 3-epimerase: rpe (PQ457_00355).
Step 5: D-Ribulose 5-phosphate <=> D-Ribose 5-phosphate. D-Ribose 5-phosphate <=> D-Ribulose 5-phosphate (R01056, EC 5.3.1.6). Catalysed by ribose 5-phosphate isomerase B: rpiB (PQ457_05385).

Reaction sequence 10
Step 1: 3-Phospho-D-glycerate <=> 3-Phosphonooxypyruvate. 3-Phospho-D-glycerate + NAD+ <=> 3-Phosphonooxypyruvate + NADH + H+ (R01513, EC 1.1.1.95). Catalysed by D-3-phosphoglycerate dehydrogenase / 2-oxoglutarate reductase: serA (PQ457_13100).
Step 2: 3-Phosphonooxypyruvate <=> O-Phospho-L-serine. O-Phospho-L-serine + 2-Oxoglutarate <=> 3-Phosphonooxypyruvate + L-Glutamate (R04173, EC 2.6.1.52). Catalysed by phosphoserine aminotransferase: PQ457_13105.
Step 3: O-Phospho-L-serine => L-Serine. O-Phospho-L-serine + H2O <=> L-Serine + Orthophosphate (R00582, EC 3.1.3.3). Catalysed by phosphoserine phosphatase: serB (PQ457_05300).

Reaction sequence 11
Step 1: Chorismate <=> Prephenate (R01715, EC 5.4.99.5). Catalysed by chorismate mutase: PQ457_08270.
Step 2: Prephenate => Phenylpyruvate. Prephenate <=> Phenylpyruvate + H2O + CO2 (R01373, EC 4.2.1.51). Catalysed by prephenate dehydratase: PQ457_01000.
Step 3: Phenylpyruvate => L-Phenylalanine. L-Phenylalanine + 2-Oxoglutarate <=> Phenylpyruvate + L-Glutamate (R00694, EC 2.6.1.1, 2.6.1.57, 2.6.1.9). Catalysed by aspartate aminotransferase: PQ457_14965; histidinol-phosphate aminotransferase: PQ457_12570, hisC; aromatic-amino-acid transaminase: PQ457_00790.

Reaction sequence 12
Step 1: Chorismate => Prephenate. Reaction R01715 (PQ457_08270), as in step 1 of reaction sequence 11.
Step 2: Prephenate => L-Arogenate. Oxaloacetate + L-Arogenate <=> L-Aspartate + Prephenate (R01731, EC 2.6.1.57). Catalysed by aromatic-amino-acid transaminase: PQ457_00790.
Step 3: L-Arogenate => L-Tyrosine. L-Arogenate + NAD+ <=> L-Tyrosine + CO2 + NADH + H+ (R00732, EC 1.3.1.43). Catalysed by cyclohexadieny/prephenate dehydrogenase: PQ457_12575.

Reaction sequence 13
Step 1: Oxaloacetate + Acetyl-CoA => Citrate. Citrate + CoA <=> Acetyl-CoA + H2O + Oxaloacetate (R00351, EC 2.3.3.1). Catalysed by citrate synthase: gltA (PQ457_04405).
Step 2: Citrate => Isocitrate. Citrate <=> cis-Aconitate + H2O (R01325, EC 4.2.1.3). Catalysed by aconitate hydratase: acnA (PQ457_14835), acnA (PQ457_17995). Then: Isocitrate <=> cis-Aconitate + H2O (R01900, EC 4.2.1.3). Catalysed by aconitate hydratase: acnA. Alternatively: Citrate <=> Isocitrate (R01324, EC 4.2.1.3). Catalysed by aconitate hydratase: acnA.
Step 3: Isocitrate => 2-Oxoglutarate. Isocitrate + NADP+ <=> Oxalosuccinate + NADPH + H+ (R01899, EC 1.1.1.42). Catalysed by isocitrate dehydrogenase: PQ457_08630. Then: Oxalosuccinate <=> 2-Oxoglutarate + CO2 (R00268, EC 1.1.1.42). Catalysed by isocitrate dehydrogenase: PQ457_08630. Alternatively: Isocitrate + NADP+ <=> 2-Oxoglutarate + CO2 + NADPH + H+ (R00267, EC 1.1.1.42). Catalysed by isocitrate dehydrogenase: PQ457_08630.

Reaction sequence 14
Step 1: Carbamoyl phosphate + L-Ornithine => L-Citrulline. Carbamoyl phosphate + L-Ornithine <=> Orthophosphate + L-Citrulline (R01398, EC 2.1.3.3). Catalysed by ornithine carbamoyltransferase: argF (PQ457_01335).
Step 2: L-Citrulline + L-Aspartate => N-(L-Arginino)succinate. ATP + L-Citrulline + L-Aspartate <=> AMP + Diphosphate + N-(L-Arginino)succinate (R01954, EC 6.3.4.5). Catalysed by argininosuccinate synthase: PQ457_08990.
Step 3: N-(L-Arginino)succinate => L-Arginine + Fumarate. N-(L-Arginino)succinate <=> Fumarate + L-Arginine (R01086, EC 4.3.2.1). Catalysed by argininosuccinate lyase: argH (PQ457_02065).

Reaction sequence 15
Step 1: L-Serine => O-Acetyl-L-serine. L-Serine + Acetyl-CoA <=> O-Acetyl-L-serine + CoA (R00586, EC 2.3.1.30). Catalysed by serine O-acetyltransferase: PQ457_08475, PQ457_09950.
Step 2: O-Acetyl-L-serine + Hydrogen sulfide => L-Cysteine. O-Acetyl-L-serine + Hydrogen sulfide <=> L-Cysteine + Acetate (R00897, EC 2.5.1.47). Catalysed by cysteine synthase: PQ457_03070, PQ457_03475, cysK (PQ457_13985).

Reaction sequence 16 (genes listed for only part of it)
Step 1: L-Aspartate => 4-Phospho-L-aspartate. Reaction R00480 (PQ457_02640), as in step 1 of reaction sequence 2.
Step 2: 4-Phospho-L-aspartate => L-Aspartate 4-semialdehyde. Reaction R02291 (PQ457_10540), as in step 2 of reaction sequence 2.
Step 3: L-Aspartate 4-semialdehyde => L-Homoserine. Reaction R01773 (PQ457_01235), as in step 3 of reaction sequence 7. Alternatively: Reaction R01775 (PQ457_01235), as in step 3 of reaction sequence 7.
Step 4: L-Homoserine => O-Succinyl-L-homoserine. Succinyl-CoA + L-Homoserine <=> CoA + O-Succinyl-L-homoserine (R01777, EC 2.3.1.46). Catalysed by homoserine O-acetyltransferase/O-succinyltransferase: PQ457_12565.
Step 5: O-Succinyl-L-homoserine => L-Cystathionine. Reaction R03260.
Step 6: From the product of step 3: L-Homoserine => O-Phospho-L-homoserine. Reaction R01771 (thrB), as in step 4 of reaction sequence 7.
Step 7: O-Phospho-L-homoserine => L-Cystathionine. Reaction R13363.
Step 8: L-Cystathionine => L-Homocysteine. L-Cystathionine + H2O <=> L-Homocysteine + Ammonia + Pyruvate (R01286, EC 4.4.1.13). Catalysed by cysteine-S-conjugate beta-lyase: metC (PQ457_03750).
Step 9: L-Homocysteine => L-Methionine. 5-Methyltetrahydrofolate + L-Homocysteine <=> Tetrahydrofolate + L-Methionine (R00946, EC 2.1.1.13). Catalysed by 5-methyltetrahydrofolate--homocysteine methyltransferase: PQ457_14995, metH (PQ457_15000). Alternatively: 5-Methyltetrahydropteroyltri-L-glutamate + L-Homocysteine <=> Tetrahydropteroyltri-L-glutamate + L-Methionine (R04405, EC 2.1.1.14). Catalysed by 5-methyltetrahydropteroyltriglutamate--homocysteine methyltransferase: PQ457_12505.

Reaction sequence 17
Step 1: Chorismate => Prephenate. Reaction R01715 (PQ457_08270), as in step 1 of reaction sequence 11.
Step 2: Prephenate => 3-(4-Hydroxyphenyl)pyruvate. Prephenate + NAD+ <=> 3-(4-Hydroxyphenyl)pyruvate + CO2 + NADH + H+ (R01728, EC 1.3.1.12). Catalysed by cyclohexadieny/prephenate dehydrogenase: PQ457_12575.
Step 3: 3-(4-Hydroxyphenyl)pyruvate => L-Tyrosine. L-Tyrosine + 2-Oxoglutarate <=> 3-(4-Hydroxyphenyl)pyruvate + L-Glutamate (R00734, EC 2.6.1.1, 2.6.1.57, 2.6.1.9). Catalysed by aspartate aminotransferase: PQ457_14965; histidinol-phosphate aminotransferase: PQ457_12570, hisC; aromatic-amino-acid transaminase: PQ457_00790.

Reaction sequence 18 (genes listed for only part of it)
Step 1: Pyruvate => (R)-2-Methylmalate. Reaction R07399.
Step 2: (R)-2-Methylmalate => 2-Methylmaleate. (R)-2-Methylmalate <=> 2-Methylmaleate + H2O (R03896, EC 4.2.1.35). Catalysed by 3-isopropylmalate/(R)-2-methylmalate dehydratase large subunit: leuC (PQ457_09085), leuC (PQ457_16570), PQ457_16705; 3-isopropylmalate/(R)-2-methylmalate dehydratase small subunit: leuD (PQ457_09095), leuD (PQ457_16565), leuD (PQ457_16700).
Step 3: 2-Methylmaleate => D-erythro-3-Methylmalate. 2-Methylmaleate + H2O <=> D-erythro-3-Methylmalate (R03898, EC 4.2.1.35). Catalysed by 3-isopropylmalate/(R)-2-methylmalate dehydratase large subunit: leuC, PQ457_16705; 3-isopropylmalate/(R)-2-methylmalate dehydratase small subunit: leuD.
Step 4: D-erythro-3-Methylmalate => 2-Oxobutanoate. 2-Oxobutanoate + CO2 + NADH + H+ <=> D-erythro-3-Methylmalate + NAD+ (R00994, EC 1.1.1.85). Catalysed by 3-isopropylmalate dehydrogenase: leuB (PQ457_12300).

Reaction sequence 19 (genes listed for only part of it)
Step 1: L-Glutamate => L-Glutamyl 5-phosphate. ATP + L-Glutamate <=> ADP + L-Glutamyl 5-phosphate (R00239, EC 2.7.2.11). Catalysed by glutamate 5-kinase: proB (PQ457_03605).
Step 2: L-Glutamyl 5-phosphate => L-Glutamate 5-semialdehyde. L-Glutamate 5-semialdehyde + Orthophosphate + NADP+ <=> L-Glutamyl 5-phosphate + NADPH + H+ (R03313, EC 1.2.1.41). Catalysed by glutamate-5-semialdehyde dehydrogenase: PQ457_16080.
Step 3: L-Glutamate 5-semialdehyde => (S)-1-Pyrroline-5-carboxylate. L-Glutamate 5-semialdehyde <=> (S)-1-Pyrroline-5-carboxylate + H2O (R03314). Non-enzymatic.
Step 4: (S)-1-Pyrroline-5-carboxylate => L-Proline. Reaction R01251.

Further reactions
L-Threonine => 2-Oxobutanoate. L-Threonine <=> 2-Oxobutanoate + Ammonia (R00996, EC 4.3.1.19). Catalysed by threonine dehydratase: PQ457_02720.
L-Methionine => S-Adenosyl-L-methionine. Orthophosphate + Diphosphate + S-Adenosyl-L-methionine <=> ATP + L-Methionine + H2O (R00177, EC 2.5.1.6). Catalysed by S-adenosylmethionine synthetase: metK (PQ457_01655).
S-Adenosyl-L-homocysteine => S-Ribosyl-L-homocysteine. S-Adenosyl-L-homocysteine + H2O <=> S-Ribosyl-L-homocysteine + Adenine (R00194, EC 3.2.2.9). Catalysed by adenosylhomocysteine nucleosidase: PQ457_14055.
D-Fructose 6-phosphate <=> D-Fructose 1,6-bisphosphate. ATP + D-Fructose 6-phosphate <=> ADP + D-Fructose 1,6-bisphosphate (R00756, EC 2.7.1.11). Catalysed by 6-phosphofructokinase 2: PQ457_00630.
D-Fructose 1,6-bisphosphate <=> D-Glyceraldehyde 3-phosphate. D-Fructose 1,6-bisphosphate <=> Glycerone phosphate + D-Glyceraldehyde 3-phosphate (R01068, EC 4.1.2.13). Catalysed by fructose-bisphosphate aldolase, class I: PQ457_06065.
L-Arogenate => L-Phenylalanine. L-Arogenate <=> L-Phenylalanine + H2O + CO2 (R00691, EC 4.2.1.51). Catalysed by prephenate dehydratase: PQ457_01000.
D-Ribose 5-phosphate => 5-Phospho-alpha-D-ribose 1-diphosphate. ATP + D-Ribose 5-phosphate <=> AMP + 5-Phospho-alpha-D-ribose 1-diphosphate (R01049, EC 2.7.6.1). Catalysed by ribose-phosphate pyrophosphokinase: PQ457_01245.
3-Methyl-2-oxobutanoic acid => alpha-Isopropylmalate. alpha-Isopropylmalate + CoA <=> Acetyl-CoA + 3-Methyl-2-oxobutanoic acid + H2O (R01213, EC 2.3.3.13). Catalysed by 2-isopropylmalate synthase: leuA (PQ457_05265).
alpha-Isopropylmalate => (2R,3S)-3-Isopropylmalate. (2R,3S)-3-Isopropylmalate <=> alpha-Isopropylmalate (R10170, EC 4.2.1.33). Catalysed by 3-isopropylmalate/(R)-2-methylmalate dehydratase large subunit: leuC, PQ457_16705; 3-isopropylmalate/(R)-2-methylmalate dehydratase small subunit: leuD.
(2R,3S)-3-Isopropylmalate => 4-Methyl-2-oxopentanoate. (2R,3S)-3-Isopropylmalate + NAD+ <=> 4-Methyl-2-oxopentanoate + CO2 + NADH + H+ (R10052, EC 1.1.1.85). Catalysed by 3-isopropylmalate dehydrogenase: leuB.
L-Aspartate <=> Oxaloacetate. L-Aspartate + 2-Oxoglutarate <=> Oxaloacetate + L-Glutamate (R00355, EC 2.6.1.1). Catalysed by aspartate aminotransferase: PQ457_14965.
L-Aspartate => L-Asparagine. ATP + L-Aspartate + L-Glutamine + H2O <=> AMP + Diphosphate + L-Asparagine + L-Glutamate (R00578, EC 6.3.5.4). Catalysed by asparagine synthase (glutamine-hydrolysing): PQ457_04200.
L-Glutamate => L-Glutamine. ATP + L-Glutamate + Ammonia <=> ADP + Orthophosphate + L-Glutamine (R00253, EC 6.3.1.2). Catalysed by glutamine synthetase: glnA (PQ457_02740).
L-Glutamine => L-Glutamate. 2 L-Glutamate + NADP+ <=> L-Glutamine + 2-Oxoglutarate + NADPH + H+ (R00114, EC 1.4.1.13). Catalysed by glutamate synthase (NADPH) large chain: gltB (PQ457_15160); glutamate synthase (NADPH) small chain: PQ457_15165.
L-Threonine <=> Glycine. L-Threonine <=> Glycine + Acetaldehyde (R00751, EC 4.1.2.48). Catalysed by threonine aldolase: PQ457_01025.
Glycine <=> L-Serine. 5,10-Methylenetetrahydrofolate + Glycine + H2O <=> Tetrahydrofolate + L-Serine (R00945, EC 2.1.2.1). Catalysed by glycine hydroxymethyltransferase: PQ457_05380.
L-Serine => Pyruvate. L-Serine <=> Pyruvate + Ammonia (R00220, EC 4.3.1.17, 4.3.1.19). Catalysed by L-serine dehydratase: PQ457_03140; threonine dehydratase: PQ457_02720.
O-Phospho-L-serine => L-Cysteine. O-Phospho-L-serine + Hydrogen sulfide <=> L-Cysteine + Orthophosphate (R07274, EC 2.5.1.47). Catalysed by cysteine synthase: PQ457_03070, PQ457_03475, cysK.
L-Phenylalanine => L-Tyrosine. Tetrahydrobiopterin + L-Phenylalanine + Oxygen <=> Dihydrobiopterin + L-Tyrosine + H2O (R01795, EC 1.14.16.1). Catalysed by phenylalanine-4-hydroxylase: phhA (PQ457_20090).
L-Histidinol => L-Histidine. L-Histidinol + 2 NAD+ + H2O <=> L-Histidine + 2 NADH + 2 H+ (R01158, EC 1.1.1.23). Catalysed by histidinol dehydrogenase: hisD.
L-Leucine <=> 4-Methyl-2-oxopentanoate. L-Leucine + 2-Oxoglutarate <=> 4-Methyl-2-oxopentanoate + L-Glutamate (R01090, EC 2.6.1.42). Catalysed by branched-chain amino acid aminotransferase: PQ457_09290.

Name of this pathway: Biosynthesis of amino acids - Novosphingobium humi
KEGG pathway nhum01230
Class: Pathway map

This map presents a modular architecture of the biosynthesis pathways of twenty amino acids, which may be viewed as consisting of the core part and its extensions. The core part is the KEGG module for conversion of three-carbon compounds from glyceraldehyde-3P to pyruvate, together with the pathways around serine and glycine. This KEGG module is the most conserved one in the KEGG MODULE database and is found in almost all the completely sequenced genomes. The extensions are the pathways containing the reaction modules RM001, RM033, RM032, and RM002 for biosynthesis of branched-chain amino acids (left) and basic amino acids (bottom), and the pathways for biosynthesis of histidine and aromatic amino acids (top right). It is interesting to note that the so-called essential amino acids that cannot be synthesized in human and other organisms generally appear in these extensions. Furthermore, the bottom extension of basic amino acids appears to be most divergent containing multiple pathways for lysine biosynthesis and multiple gene sets for arginine biosynthesis.

Modules complete in this genome
Valine/isoleucine biosynthesis, pyruvate => valine / 2-oxobutanoate => isoleucine (M00019)
Serine biosynthesis, glycerate-3P => serine (M00020)
Cysteine biosynthesis, serine => cysteine (M00021)
Shikimate pathway, phosphoenolpyruvate + erythrose-4P => chorismate (M00022)
Tryptophan biosynthesis, chorismate => tryptophan (M00023)
Phenylalanine biosynthesis, chorismate => phenylpyruvate => phenylalanine (M00024)
Histidine biosynthesis, PRPP => histidine (M00026)
Ornithine biosynthesis, glutamate => ornithine (M00028)
Tyrosine biosynthesis, chorismate => arogenate => tyrosine (M00040)
Citrate cycle, first carbon oxidation, oxaloacetate => 2-oxoglutarate (M00010)
Glycolysis, core module involving three-carbon compounds (M00002)
PRPP biosynthesis, ribose-5P => PRPP (M00005)
Pentose phosphate pathway, non-oxidative phase, fructose-6P => ribose-5P (M00007)
Lysine biosynthesis, succinyl-DAP pathway, aspartate => lysine (M00016)
Threonine biosynthesis, aspartate => homoserine => threonine (M00018)
Isoleucine biosynthesis, threonine => 2-oxobutanoate => isoleucine (M00570)
Leucine biosynthesis, 2-oxoisovalerate => 2-oxoisocaproate (M00432)
Arginine biosynthesis, ornithine => arginine (M00844)
